# Cardiolipin Biosynthesis CL(18:2(9Z,12Z)/20:3(11Z,14Z,17Z)/20:5(5Z,8Z,11Z,14Z,17Z)/22:5(4Z,7Z,10Z,13Z,16Z)) (SMP0248174, PW249937)

Organism: Homo sapiens
Category: Metabolic

## Summary
Cardiolipin (CL) is an important component of the inner mitochondrial membrane where it constitutes about 20% of the total lipid composition. It is essential for the optimal function of numerous enzymes that are involved in mitochondrial energy metabolism (Wikipedia). Cardiolipin biosynthesis occurs mainly in the mitochondria, but there also exists an alternative synthesis route for CDP-diacylglycerol that takes place in the endoplasmic reticulum. This second route may supplement this pathway. All membrane-localized enzymes are coloured dark green in the image. First, dihydroxyacetone phosphate (or glycerone phosphate) from glycolysis is used by the cytosolic enzyme glycerol-3-phosphate dehydrogenase [NAD(+)] to synthesize sn-glycerol 3-phosphate. Second, the mitochondrial outer membrane enzyme glycerol-3-phosphate acyltransferase esterifies an acyl-group to the sn-1 position of sn-glycerol 3-phosphate to form 1-acyl-sn-glycerol 3-phosphate (lysophosphatidic acid or LPA). Third, the enzyme 1-acyl-sn-glycerol-3-phosphate acyltransferase converts LPA into phosphatidic acid (PA or 1,2-diacyl-sn-glycerol 3-phosphate) by esterifying an acyl-group to the sn-2 position of the glycerol backbone. PA is then transferred to the inner mitochondrial membrane to continue cardiolipin synthesis. Fourth, magnesium-dependent phosphatidate cytidylyltransferase catalyzes the conversion of PA into CDP-diacylglycerol. Fifth, CDP-diacylglycerol--glycerol-3-phosphate 3-phosphatidyltransferase synthesizes phosphatidylglycerophosphate (PGP). Sixth, phosphatidylglycerophosphatase and protein-tyrosine phosphatase dephosphorylates PGP to form phosphatidylglycerol (PG). Last, cardiolipin synthase catalyzes the synthesis of cardiolipin by transferring a phosphatidyl group from a second CDP-diacylglycerol to PG. It requires a divalent metal cation cofactor.

## Reactions among these elements
1. Dihydroxyacetone phosphate + NADH => Glycerol 3-phosphate + NAD; enzyme: Glycerol-3-phosphate dehydrogenase [NAD(+)], cytoplasmic (GPD1)
2. Linoleoyl-CoA + Glycerol 3-phosphate => Coenzyme A + LysoPA(18:2(9Z,12Z)/0:0); enzyme: Glycerol-3-phosphate acyltransferase (GPAM), glycerol-3-phosphate acyltransferase

## Proteins
Glycerol-3-phosphate dehydrogenase [NAD(+)], cytoplasmic (GPD1, P21695); 1-Acyl-sn-glycerol-3-phosphate acyltransferase epsilon (AGPAT5, Q9NUQ2); Phosphatidate cytidylyltransferase 2 (CDS2, O95674); CDP-diacylglycerol--glycerol-3-phosphate 3-phosphatidyltransferase, mitochondrial (PGS1, Q32NB8); Phosphatidylglycerophosphatase and protein-tyrosine phosphatase 1 (PTPMT1, Q8WUK0); Cardiolipin synthase (CRLS1, Q9UJA2); Glycerol-3-phosphate acyltransferase

## Genes in the diagram
GPAM

## Metabolites
Coenzyme A; Cytidine monophosphate; Cytidine triphosphate; Dihydroxyacetone phosphate; Eicosatrienoyl-CoA; Glycerol 3-phosphate; Hydrogen Ion; Linoleoyl-CoA; LysoPA(18:2(9Z,12Z)/0:0); NAD; NADH; PG(16:0/16:0); Phosphate; Pyrophosphate; Water

## References
PMID 16678169, PMID 21173190, PMID 22409430, PMID 16460752, PMID 24549054, PMID 7772607, PMID 14702039, PMID 17974005